Common Pathway For Synthesis of Aromatic Compounds (DAHP synthase to chorismate) in Streptomyces coelicolor A3(2)
Subsystem of Streptomyces coelicolor A3(2) SEED model (ModelSEED/ProjectNotebooks), a genome-scale metabolic model of Streptomyces coelicolor A3(2). It holds 7 reactions and 11 genes.

1. Phosphoenolpyruvate:D-erythrose-4-phosphate, EC 2.5.1.54
   H2O + Phosphoenolpyruvate + D-Erythrose4-phosphate -> Phosphate + H+ + DAHP  (cytosol)
   Genes: peg.1985 or peg.2081 or peg.3170 or peg.4739

2. 2-Dehydro-3-deoxy-D-arabino-heptonate 7-phosphate phosphate-lyase, EC 4.2.3.4
   DAHP -> Phosphate + H+ + 5-Dehydroquinate  (cytosol)
   Genes: peg.1461

3. 3-Dehydroquinate hydro-lyase, EC 4.2.1.10
   5-Dehydroquinate -> H2O + 3-Dehydroshikimate  (cytosol)
   Genes: peg.1928

4. Shikimate:NADP+ 5-oxidoreductase, EC 1.1.1.25
   NADP + Shikimate <-> NADPH + H+ + 3-Dehydroshikimate  (cytosol)
   Genes: peg.1465

5. ATP:shikimate 3-phosphotransferase, EC 2.7.1.71
   ATP + Shikimate <-> ADP + 3-phosphoshikimate  (cytosol)
   Genes: peg.1462

6. Phosphoenolpyruvate:3-phosphoshikimate, EC 2.5.1.19
   Phosphoenolpyruvate + 3-phosphoshikimate <-> Phosphate + H+ + 5-O--1-Carboxyvinyl-3-phosphoshikimate  (cytosol)
   Genes: peg.5167 or peg.6756

7. 5-O-(1-Carboxyvinyl)-3-phosphoshikimate phosphate-lyase, EC 4.2.3.5
   5-O--1-Carboxyvinyl-3-phosphoshikimate -> Phosphate + H+ + Chorismate  (cytosol)
   Genes: peg.1463

Genes: peg.5167, peg.6756, peg.1461, peg.1985, peg.2081, peg.3170, peg.4739, peg.1462, peg.1465, peg.1928, peg.1463